iEcHS_1320 (pascalaldo/bigg_models_data): Glutamate metabolism
Organism: an organism or community that the file does not name
6 reactions and 10 genes.
The model file names no subsystems; reactions are grouped by the subsystem or pathway that their identifiers have in BiGG, VMH, KEGG or MetaCyc, so a group may be only a fragment of its pathway.

1. glutaminase (GLUNpp), EC 1.4.1.13, 1.4.7.1, 3.5.1.2
   L-Glutamine + H2O → L-Glutamate + Ammonium  (periplasm)
   Genes: EcHS_A3117

2. glutamine synthetase (GLNS), EC 6.3.1.2
   ATP + L-Glutamate + Ammonium → ADP + L-Glutamine + H+ + Phosphate  (cytosol)
   Genes: EcHS_A4097 or EcHS_A1412

3. glutaminase (GLUN), EC 1.4.1.13, 1.4.7.1, 3.5.1.2
   L-Glutamine + H2O → L-Glutamate + Ammonium  (cytosol)
   Genes: EcHS_A1902 or EcHS_A0564 or EcHS_A1606

4. Glutamate Decarboxylase (GLUDC), EC 4.1.1.15
   L-Glutamate + H+ → 4-Aminobutanoate + CO2  (cytosol)
   Genes: EcHS_A1578

5. glutamate dehydrogenase (NADP) (GLUDy), EC 1.4.1.13, 1.4.1.3, 1.4.1.4
   L-Glutamate + H2O + Nicotinamide adenine dinucleotide phosphate ⇌ 2-Oxoglutarate + H+ + Nicotinamide adenine dinucleotide phosphate - reduced + Ammonium  (cytosol)
   Genes: EcHS_A1845

6. glutamate synthase (NADPH) (GLUSy), EC 1.4.1.13
   2-Oxoglutarate + L-Glutamine + H+ + Nicotinamide adenine dinucleotide phosphate - reduced → 2 L-Glutamate + Nicotinamide adenine dinucleotide phosphate  (cytosol)
   Genes: EcHS_A3405 and EcHS_A3406